1234 (emmaatlls/git_repository_emma): Amino acid metabolism: Valine, Leucine and Isoleucine biosynthesis
Organism: an organism or community that the file does not name
3 reactions and 3 genes.
The model file names no subsystems; reactions are grouped by the subsystem or pathway that their identifiers have in BiGG, VMH, KEGG or MetaCyc, so a group may be only a fragment of its pathway.

1. Acetolactate synthase (step 2)
   2-(alpha-Hydroxyethyl)thiamine diphosphate + Pyruvate => (S)-2-Acetolactate + Thiamine diphosphate  (cytosol)
   Genes: ECPGAH_03724 or ECPGAH_05380

2. Ketol-acid reductoisomerase
   (S)-2-Aceto-2-hydroxybutanoate => (R)-3-Hydroxy-3-methyl-2-oxopentanoate  (cytosol)
   Genes: ECPGAH_03747

3. Ketol-acid reductoisomerase, (R)-2,3-Dihydroxy-3-methylpentanoate forming
   (R)-3-Hydroxy-3-methyl-2-oxopentanoate + H+ + NADPH => (R)-2,3-Dihydroxy-3-methylpentanoate + NADP+  (cytosol)
   Genes: ECPGAH_03747